One subsystem of 1292.160 (emmamglass/PATHGENN), a genome-scale metabolic model of Staphylococcus warneri: 4 reactions and 6 genes.
The model file names no subsystems; reactions are grouped by the subsystem or pathway that their identifiers have in BiGG, VMH, KEGG or MetaCyc, so a group may be only a fragment of its pathway.
Gene identifiers with a prefix, such as swa:A284_04405, appear to be sequence matches in KEGG and can belong to other species.

1. D-Glucuronolactone:NAD+ oxidoreductase, EC 1.2.1.3
   Glucurone + 2 H2O + NAD <-> D-Glucarate + NADH + 3 H+  (cytosol)
   Genes: swa:A284_04405 or sdo:SD1155_00320 or swa:A284_01890

2. L-Gulono-1,4-lactone lactonohydrolase, EC 3.1.1.17, 3.1.1.25
   L-Gulonolactone + H2O <-> Gulonate + H+  (cytosol)
   Genes: lyg:C1N55_02070

3. rxn07486, EC 2.7.1.69
   L-Ascorbate + Protein N-pros-phosphohistidine <-> L-Ascorbate 6-phosphate + Protein histidine  (cytosol)
   Genes: seu:SEQ_0122

4. L-ascorbate 6-phosphate lactonase, EC 3.1.1.-
   L-Ascorbate 6-phosphate + H2O <-> 3-keto-L-gulonate-6-phosphate  (cytosol)
   Genes: plh:VT85_18200

Subsystem: Ascorbate and aldarate metabolism